Glycine, serine and threonine metabolism in Sulfolobus acidocaldarius (strain ATCC 33909 / DSM 639 / JCM 8929 / NBRC 15157 / NCIMB 11770)
Subsystem of Path2Models BMID000000141484, a genome-scale metabolic model of Sulfolobus acidocaldarius (strain ATCC 33909 / DSM 639 / JCM 8929 / NBRC 15157 / NCIMB 11770). It holds 21 reactions and 40 genes.
The model assigns no subsystems; reactions are grouped by the KEGG pathway of their KEGG reaction, so a group may be only a fragment of its pathway. Arrows are two-way because the pipeline did not curate directions.

1. ATP:L-aspartate 4-phosphotransferase (MNXR861_i), EC 2.7.2.4
   ATP + L-aspartate(1-) ⇌ 4-phosphonato-L-aspartic acid(2-) + ADP  (intracellular)
   Genes: SACI_RS06755 [Saci_1412] or MetaCyc_GH9J_1390_MONOMER

2. L-Aspartate-4-semialdehyde:NADP+ oxidoreductase (phosphorylating) (MNXR832_i), EC 1.2.1.11
   H(+) + 4-phosphonato-L-aspartic acid(2-) + NADPH ⇌ L-aspartate 4-semialdehyde + NADP(+) + phosphate  (intracellular)
   Genes: asd [Saci_1411] or asd [Saci_2147] or MetaCyc_GH9J_1389_MONOMER or MetaCyc_GH9J_2106_MONOMER or MetaCyc_GH9J_2327_MONOMER

3. L-Homoserine:NAD+ oxidoreductase (MNXR3044_i), EC 1.1.1.3
   H(+) + NADH(2-) + L-aspartate 4-semialdehyde ⇌ L-homoserine zwitterion + NAD(+)  (intracellular)
   Genes: SACI_RS07805 [Saci_1636]

4. ATP:L-homoserine O-phosphotransferase (MNXR3047_i), EC 2.7.1.39
   H(+) + O-phosphonato-L-homoserine(2-) + ADP ⇌ ATP + L-homoserine zwitterion  (intracellular)
   Genes: SACI_RS04645 [Saci_0972] or MetaCyc_GH9J_957_MONOMER

5. L-homoserine:NADP+ oxidoreductase (MNXR3045_i), EC 1.1.1.3
   H(+) + L-aspartate 4-semialdehyde + NADPH ⇌ L-homoserine zwitterion + NADP(+)  (intracellular)
   Genes: SACI_RS07805 [Saci_1636] or MetaCyc_GH9J_1607_MONOMER

6. p-Cumic alcohol:NADP+ oxidoreductase (MNXR947_i), EC 1.2.1.8
   H2O + betaine aldehyde + NADP(+) ⇌ 2 H(+) + betaine + NADPH  (intracellular)
   Genes: SACI_RS05235 [Saci_1099]

7. p-cumic alcohol:NAD+ oxidoreductase (MNXR946_i), EC 1.2.1.3, 1.2.1.8
   H2O + betaine aldehyde + NAD(+) ⇌ 2 H(+) + NADH(2-) + betaine  (intracellular)
   Genes: SACI_RS05235 [Saci_1099]

8. Trimethylaminoacetate:L-homosysteine S-methyltransferase (MNXR949_i), EC 2.1.1.5
   homocysteine zwitterion + betaine ⇌ N,N-dimethylglycine zwitterion + L-methionine zwitterion  (intracellular)
   Genes: SACI_RS03960 [Saci_0827] or SACI_RS03965 [Saci_0828]

9. 3-Phospho-D-glycerate:NAD+ 2-oxidoreductase (MNXR4184_i), EC 1.1.1.95
   H(+) + NADH(2-) + 3-phospho-hydroxypyruvate ⇌ 3-phospho-D-glycerate + NAD(+)  (intracellular)
   Genes: SACI_RS01205 [Saci_0247] or SACI_RS06545 [Saci_1368]

10. 2-Phospho-D-glycerate 2,3-phosphomutase (MNXR4195_i), EC 5.4.2.1, 5.4.2.4
   3-phospho-D-glycerate ⇌ 2-phospho-D-glycerate  (intracellular)
   Genes: SACI_RS00190 [Saci_0043] or SACI_RS04010 [Saci_0837] or MetaCyc_GH9J_43_MONOMER or MetaCyc_GH9J_823_MONOMER

11. ATP:(R)-glycerate 2-phosphotransferase (MNXR2757_i), EC 2.7.1.165, 2.7.1.31
   H(+) + 2-phospho-D-glycerate + ADP ⇌ D-glycerate + ATP  (intracellular)
   Genes: SACI_RS00535 [Saci_0113]

12. dihydrolipoylprotein:NAD+ oxidoreductase (MNXR2572_i), EC 1.8.1.4
   H(+) + NADH(2-) + lipoylprotein ⇌ dihydrolipoylprotein + NAD(+)  (intracellular)
   Genes: SACI_RS00645 [Saci_0136] or SACI_RS01655 [Saci_0338]

13. S-aminomethyldihydrolipoylprotein:(6S)-tetrahydrofolate aminomethyltransferase (ammonia-forming) (MNXR55550_i), EC 2.1.2.10
   NH4(+) + dihydrolipoylprotein + (6R)-5,10-methylenetetrahydrofolate ⇌ (6S)-5,6,7,8-tetrahydrofolate + S(8)-aminomethyldihydrolipoylprotein  (intracellular)
   Genes: gcvT [Saci_1383] or glyA [Saci_1358]

14. glycine:lipoylprotein oxidoreductase (decarboxylating and acceptor-aminomethylating) (MNXR55549_i), EC 1.4.4.2
   CO(2) + S(8)-aminomethyldihydrolipoylprotein ⇌ glycine + lipoylprotein  (intracellular)
   Genes: gcvPB [Saci_1381] or gcvPA [Saci_1382]

15. 5,10-Methylenetetrahydrofolate:glycine hydroxymethyltransferase (MNXR2619_i), EC 2.1.2.1
   (6R)-5,10-methylenetetrahydrofolate + H2O + glycine ⇌ L-serine + (6S)-5,6,7,8-tetrahydrofolate  (intracellular)
   Genes: glyA [Saci_1358] or gcvT [Saci_1383] or MetaCyc_GH9J_1336_MONOMER

16. L-serine ammonia-lyase (MNXR4812_i), EC 4.2.1.13, 4.3.1.15, 4.3.1.17, 4.3.1.19
   NH4(+) + pyruvate ⇌ L-serine  (intracellular)
   Genes: ilvA [Saci_0713]

17. L-serine hydro-lyase [adding 1-C-(indol-3-yl)glycerol 3-phosphate; L-tryptophan and glyceraldehyde-3-phosphate-forming] (MNXR5139_i), EC 4.2.1.20
   H2O + D-glyceraldehyde 3-phosphate + L-tryptophan zwitterion ⇌ L-serine + (1S,2R)-1-C-(indol-3-yl)glycerol 3-phosphate(2-)  (intracellular)
   Genes: SACI_RS06800 [Saci_1421] or trpA [Saci_1422] or MetaCyc_GH9J_1399_MONOMER or MetaCyc_GH9J_1400_MONOMER

18. L-Serine:glyoxylate aminotransferase (MNXR5465_i), EC 2.6.1.45
   L-serine + glyoxylate ⇌ glycine + 3-hydroxypyruvate  (intracellular)
   Genes: glyA [Saci_1358] or MetaCyc_GH9J_1347_MONOMER

19. L-threonine ammonia-lyase (2-oxobutanoate-forming) (MNXR5058_i), EC 4.3.1.19
   NH4(+) + 2-oxobutanoate ⇌ L-threonine zwitterion  (intracellular)
   Genes: ilvA [Saci_0713] or MetaCyc_GH9J_702_MONOMER

20. O-phospho-L-homoserine phosphate-lyase (adding water;L-threonine-forming) (MNXR5064_i), EC 4.2.3.1, 4.2.99.2
   O-phosphonato-L-homoserine(2-) + H2O ⇌ L-threonine zwitterion + phosphate  (intracellular)
   Genes: SACI_RS04885 [Saci_1023] or thrC [Saci_1413] or MetaCyc_GH9J_1007_MONOMER or MetaCyc_GH9J_1391_MONOMER

21. aminoacetone:oxygen oxidoreductase(deaminating) (MNXR314_i), EC 1.4.3.21, 1.4.3.4
   NH4(+) + hydrogen peroxide + methylglyoxal ⇌ ammonioacetone + H2O + dioxygen  (intracellular)
   Genes: SACI_RS10545 [Saci_2182] or MetaCyc_GH9J_2138_MONOMER